AGORA2 Cutibacterium acnes HL027PA1: Citric acid cycle
Organism: Cutibacterium acnes HL027PA1
21 reactions and 23 genes.

1. aconitase (half-reaction A, Citrate hydro-lyase), EC 4.2.1.3
   Citrate <-> cis-Aconitate + H2O  (cytosol)
   Genes: (HMPREF9609_RS06060 or WP_002517957.1) and unknown gene
   MetaNetX MNXR443

2. aconitase (half-reaction B, Isocitrate hydro-lyase), EC 4.2.1.3
   cis-Aconitate + H2O <-> Isocitrate  (cytosol)
   Genes: unknown gene and (HMPREF9609_RS06060 or WP_002517957.1)
   MetaNetX MNXR30609

3. Isocitrate Dehydrogenase (NADP), EC 1.1.1.42
   Isocitrate + NADP+ -> 2-Oxoglutarate + CO2 + NADPH  (cytosol)
   Genes: 765111.3.162_10.peg or 765111.3.162_10.peg

4. 2-oxoglutarate synthase (rev), EC 1.2.7.3
   CO2 + Reduced ferredoxin + Succinyl-CoA <-> 2-Oxoglutarate + CoA + Oxidized ferredoxin + H+  (cytosol)
   Genes: 765111.3.188_15.peg
   MetaNetX MNXR84838

5. 2-oxoglutarate dehydrogenase, EC 1.2.4.2
   2-Oxoglutarate + H+ + Thiamine diphosphate -> 3-Carboxy-1-hydroxypropyl-ThPP + CO2  (cytosol)
   Genes: 765111.3.1360_11.peg
   MetaNetX MNXR70375

6. 3-Carboxy-1-hydroxypropyl-ThPP:lipoamide, EC 1.2.4.2
   3-Carboxy-1-hydroxypropyl-ThPP + lipoamide <-> S-Succinyldihydrolipoamide + Thiamine diphosphate  (cytosol)
   Genes: 765111.3.1360_11.peg
   MetaNetX MNXR79613

7. Oxaloacetate synthase, reversible, EC 2.3.3.1, 2.3.3.3, 4.1.3.7
   Citrate + CoA + H+ <-> Acetyl-CoA + H2O + Oxaloacetate  (cytosol)
   Genes: 765111.3.2248.peg or 765111.3.227.peg
   MetaNetX MNXR1298

8. Malate Dehydrogenase, EC 1.1.1.299, 1.1.1.37
   L-malate + NAD+ <-> H+ + NADH + Oxaloacetate  (cytosol)
   Genes: 765111.3.158_38.peg
   Rhea 21435; KEGG R00342; MetaNetX MNXR101439

9. ITP oxaloacetate carboxy lyase adding ITP phosphoenolpyruvate forming, irreversible
   ITP(3-) + Oxaloacetate -> CO2 + IDP(3-) + Phosphoenolpyruvate  (cytosol)
   Genes: HMPREF9609_RS05410

10. phosphoenolpyruvate carboxykinase, EC 4.1.1.49
   ATP + Oxaloacetate <-> ADP + CO2 + Phosphoenolpyruvate  (cytosol)
   MetaNetX MNXR4383

11. succinate dehyrdogenase, EC 1.3.99.1
   FADH2 + Ubiquinone-8 <-> FAD + Ubiquinol-8  (cytosol)
   Genes: (HMPREF9609_RS00920 or HMPREF9609_RS06590) and (HMPREF9609_RS06595 or HMPREF9609_RS00915)
   MetaNetX MNXR84240

12. fumarate reductase, EC 1.3.99.1
   Fumarate + Menaquinol 8 -> Menaquinone 8 + Succinate  (cytosol)
   Genes: 765111.3.1033_22.peg or 765111.3.1034_23.peg or 765111.3.2264_22.peg
   MetaNetX MNXR26704

13. succinate dehydrogenase (irreversible) (menaquinone8)
   Menaquinone 8 + Succinate -> Fumarate + Menaquinol 8  (cytosol)
   Genes: 765111.3.1032_30.peg or 765111.3.2265_30.peg

14. fumarate reductase, EC 1.3.99.1
   2-Demethylmenaquinol 8 + Fumarate -> 2-Demethylmenaquinone 8 + Succinate  (cytosol)
   Genes: 765111.3.1033_22.peg or 765111.3.1034_23.peg or 765111.3.2264_22.peg
   MetaNetX MNXR69006

15. succinate dehydrogenase
   FAD + Succinate -> FADH2 + Fumarate  (cytosol)

16. fumarate reductase, EC 1.3.99.1
   Fumarate + Ubiquinol-8 -> Ubiquinone-8 + Succinate  (cytosol)

17. succinate dehydrogenase (irreversible), EC 1.3.5.2
   Ubiquinone-8 + Succinate -> Fumarate + Ubiquinol-8  (cytosol)
   Genes: 765111.3.1032_30.peg or 765111.3.2265_30.peg
   MetaNetX MNXR69008

18. Fumarase, EC 4.2.1.2
   Fumarate + H2O <-> L-malate  (cytosol)
   Genes: 765111.3.1419_36.peg
   Rhea 12463; KEGG R01082; MetaNetX MNXR99705

19. malic enzyme (NAD), EC 1.1.1.38
   L-malate + NAD+ -> CO2 + NADH + Pyruvate  (cytosol)
   Genes: HMPREF9609_RS03020 or HMPREF9609_RS06890
   MetaNetX MNXR3470

20. succinyl-CoA synthetase (ADP-forming), EC 6.2.1.5
   ATP + CoA + Succinate <-> ADP + phosphate + Succinyl-CoA  (cytosol)
   Genes: 765111.3.142_21.peg or 765111.3.143_20.peg
   MetaNetX MNXR4958

21. succinyl-CoA:enzyme N6-(dihydrolipoyl)lysine S-succinyltransferase, irreversible
   dihydrolipoamide + Succinyl-CoA -> S-Succinyldihydrolipoamide + CoA  (cytosol)
   Genes: 765111.3.1360_11.peg

Genes: 765111.3.1360_11.peg, HMPREF9609_RS06060, WP_002517957.1, 765111.3.1033_22.peg, 765111.3.1034_23.peg, 765111.3.2264_22.peg, 765111.3.1419_36.peg, 765111.3.162_10.peg, 765111.3.158_38.peg, HMPREF9609_RS03020, HMPREF9609_RS06890, HMPREF9609_RS05410, 765111.3.2248.peg, 765111.3.227.peg, 765111.3.188_15.peg, HMPREF9609_RS00920, HMPREF9609_RS06590, HMPREF9609_RS06595, HMPREF9609_RS00915, 765111.3.1032_30.peg, 765111.3.2265_30.peg, 765111.3.142_21.peg, 765111.3.143_20.peg